bin_41 (hariszaf/microbetag): Tyrosine metabolism
Organism: an organism or community that the file does not name
6 reactions and 4 genes.
The model file names no subsystems; reactions are grouped by the subsystem or pathway that their identifiers have in BiGG, VMH, KEGG or MetaCyc, so a group may be only a fragment of its pathway.

1. 4 Hydroxyphenylpyruvateoxygen oxidoreductase (34HPPOR), EC 1.13.11.27
   3-(4-Hydroxyphenyl)pyruvate + O2 → CO2 + Homogentisate  (cytosol)
   Genes: bin_41_peg_3076
   Rhea 16189, 16190; KEGG R02521; MetaNetX MNXR94843

2. Homogentisateoxygen 1 2 oxidoreductase  decyclizing (HGNTOR), EC 1.13.11.5
   Homogentisate + O2 → 4 Maleylacetoacetate + H+  (cytosol)
   Rhea 15449, 15450; KEGG R02519; MetaNetX MNXR100628

3. Maleylacetoacetate isomerase (MACACI), EC 5.2.1.2
   4 Maleylacetoacetate → 4 Fumarylacetoacetate  (cytosol)
   Rhea 14817, 14818; KEGG R03181; MetaNetX MNXR101325

4. Fumarylacetoacetase (FUMAC), EC 3.7.1.2
   4 Fumarylacetoacetate + H2O → Acetoacetate + Fumarate + H+  (cytosol)
   Genes: bin_41_peg_611
   Rhea 10244, 10245; KEGG R01364; MetaNetX MNXR99706

5. 2-hydroxyhepta-2,4-diene-1,7-dioate isomerase (HHDDI)
   2-Hydroxyhepta-2-4-dienedioate ⇌ 2-Oxohept-3-ene-1,7-dioate  (cytosol)
   Genes: bin_41_peg_7627
   MetaNetX MNXR143163

6. 2-oxo-hept-3-ene-1,7-dioate hydratase (OHEDH), EC 4.2.1.-
   2-Oxohept-3-ene-1,7-dioate + H2O → 2,4-Dihydroxyhept-2-enedioate  (cytosol)
   Genes: bin_41_peg_202
   KEGG R04132; MetaNetX MNXR143260